modelPP_BGL (edkerk/pcSecYeastSpecies): Reactions with no subsystem (part 71 of 122)
Organism: Komagataella phaffii GS115
18080 reactions and 849 genes.

- PAS_chr3_0646_peptide → PAS_chr3_0646_folding in the cytoplasm. PAS_chr3_0646 folding into c, no gene assigned.
- PAS_chr3_0646_folding → PAS_chr3_0646_misfolding in the cytoplasm. PAS_chr3_0646 Misfolding, no gene assigned.
- PAS_chr3_0646_misfolding → PAS_chr3_0646_subunit in the cytoplasm. PAS_chr3_0646 Misfolding, no gene assigned.
- 2215 H2O + 2215 ATP + PAS_chr3_0646_subunit → 2215 H+ + 2215 Phosphate + 77 L-Glutamine + 127 L-Glutamate + 2215 ADP + 32 L-Methionine + 159 L-Serine + 86 L-Alanine + 124 L-Aspartate + 82 Glycine + 85 L-Asparagine + 121 L-Arginine + 29 L-Tryptophan + 65 L-Phenylalanine + 128 L-Lysine + 52 L-Tyrosine + 85 L-Threonine + 8 L-Cysteine + 141 L-Leucine + 47 L-Histidine + 90 L-Valine + 71 L-Proline + 96 L-Isoleucine in the cytoplasm. r_PAS_chr3_0646_subunit_degradation, no gene assigned.
- PAS_chr3_0648_peptide → PAS_chr3_0648_folding in the cytoplasm. PAS_chr3_0648 folding into c, no gene assigned.
- PAS_chr3_0648_folding → PAS_chr3_0648_misfolding in the cytoplasm. PAS_chr3_0648 Misfolding, no gene assigned.
- PAS_chr3_0648_misfolding → PAS_chr3_0648_subunit in the cytoplasm. PAS_chr3_0648 Misfolding, no gene assigned.
- 448 H2O + 448 ATP + PAS_chr3_0648_subunit → 448 H+ + 448 Phosphate + 10 L-Glutamine + 19 L-Glutamate + 448 ADP + 12 L-Methionine + 18 L-Serine + 40 L-Alanine + 18 L-Aspartate + 29 Glycine + 17 L-Asparagine + 14 L-Arginine + 2 L-Tryptophan + 15 L-Phenylalanine + 20 L-Lysine + 7 L-Tyrosine + 23 L-Threonine + 5 L-Cysteine + 31 L-Leucine + 7 L-Histidine + 32 L-Valine + 13 L-Proline + 14 L-Isoleucine in the cytoplasm. r_PAS_chr3_0648_subunit_degradation, no gene assigned.
- PAS_chr3_0649_peptide → PAS_chr3_0649_translocate_1 in the cytoplasm. PAS_chr3_0649_Post_translation_PSTA_sec_RAC_complex, no gene assigned.
- H2O + ATP + PAS_chr3_0649_translocate_1 → H+ + Phosphate + ADP + PAS_chr3_0649_translocate_2 in the cytoplasm. PAS_chr3_0649_Post_translation_PSTA_sec_Ssa1_Ydj1_Snl1_complex, no gene assigned.
- PAS_chr3_0649_translocate_2 → PAS_chr3_0649_translocate_3 in the cytoplasm. PAS_chr3_0649_Post_translation_PSTA_sec_SEC61SEC63C_complex, no gene assigned.
- (Glc)3(GlcNAc)2(Man)9(PP-Dol)1 + PAS_chr3_0649 → Dolichyl phosphate + PAS_chr3_0649_G3M9 in the endoplasmic reticulum. PAS_chr3_0649_ERNG_NG_OSTC_complex ER N-glycosylation, no gene assigned.
- H2O + PAS_chr3_0649_G3M9 → D-Glucose + PAS_chr3_0649_G2M9 in the endoplasmic reticulum. PAS_chr3_0649_ERNG_FLI_NG_Cwh41p_complex ER Glycan trimming I, no gene assigned.
- H2O + PAS_chr3_0649_G2M9 → D-Glucose + PAS_chr3_0649_G1M9 in the endoplasmic reticulum. PAS_chr3_0649_ERNG_FLII_NG_Rot2p_complex ER Glycan trimming II, no gene assigned.
- H2O + PAS_chr3_0649_G1M9 → D-Glucose + PAS_chr3_0649_M9 in the endoplasmic reticulum. PAS_chr3_0649_ERNG_FLIII_NG_Rot2p_complex ER Glycan trimming III, no gene assigned.
- H2O + PAS_chr3_0649_M9 → D-Mannose + PAS_chr3_0649_M8 in the endoplasmic reticulum. PAS_chr3_0649_ERNG_FLIV_NG_Mns1p_complex ER demanosylation I, no gene assigned.
- H2O + GTP + PAS_chr3_0649_M8 → Phosphate + H+ + GDP + PAS_chr3_0649_M8_COP_coated in the endoplasmic reticulum. PAS_chr3_0649_M8_COPII_TransM_ERGL1B_sec_Sec12p_Sar1p_Sec23p_Sec24p_Bet1p_Bos1p_complex Pre budding complex forming for soluble proteins, no gene assigned.
- H2O + GTP + PAS_chr3_0649_M8 → Phosphate + H+ + GDP + PAS_chr3_0649_M8_COP_coated in the endoplasmic reticulum. PAS_chr3_0649_M8_COPII_TransM_ERGL1B_sec_Sec12p_Sar1p_Shl23p_Lst1p_Bet1p_Bos1p_complex Pre budding complex forming for soluble proteins, no gene assigned.
- 13 ATP + 13 H2O + PAS_chr3_0649_M9 → 13 ADP + 13 Phosphate + 13 H+ + PAS_chr3_0649_M9_misf in the endoplasmic reticulum. PAS chr3 0649 M9 ERAD misfold sec Kar2p complex, no gene assigned.
- PAS_chr3_0649_M9_misf → PAS_chr3_0649_M9_misf_G1 in the endoplasmic reticulum. PAS chr3 0649 M9 ERAD2B, no gene assigned.
- H2O + PAS_chr3_0649_M9_misf_G1 → D-Mannose + PAS_chr3_0649_M9_misf_G2 in the endoplasmic reticulum. PAS_chr3_0649_M9_ER demanosylation_s_ERAD3A_sec_Mns1p_complex, no gene assigned.
- H2O + PAS_chr3_0649_M9_misf_G2 → D-Mannose + PAS_chr3_0649_M9_misf_G3 in the endoplasmic reticulum. PAS_chr3_0649_M9_ERNG_FL_NG_Htm1p_Pdi1P complex ER demanosylation, no gene assigned.
- PAS_chr3_0649_M9_misf_G3 → PAS_chr3_0649_M9_misf_G4 in the endoplasmic reticulum. PAS chr3 0649 M9 GPImisfoldII, no gene assigned.
- PAS_chr3_0649_M9_misf_G4 → PAS_chr3_0649_M9_misf_G5 in the endoplasmic reticulum. PAS_chr3_0649_M9_Survaliancecplx formation of misfoled protein_Yos9p_Hrd3p_Hrd1p_Usa1p_Der1p, no gene assigned.
- PAS_chr3_0649_M9_misf → PAS_chr3_0649_M9_misf2 in the endoplasmic reticulum. PAS chr3 0649 M9 cycle accumulation, no gene assigned.
- 130 ATP + 130 H2O + PAS_chr3_0649_M9_misf2 → 130 ADP + 130 Phosphate + 130 H+ + PAS_chr3_0649_M9_misfolding_acc in the endoplasmic reticulum. PAS chr3 0649 M9 cycle accumulation sec acc kar2p complex, no gene assigned.
- PAS_chr3_0667_peptide → PAS_chr3_0667_folding in the cytoplasm. PAS_chr3_0667 folding into c, no gene assigned.
- PAS_chr3_0667_folding → PAS_chr3_0667_misfolding in the cytoplasm. PAS_chr3_0667 Misfolding, no gene assigned.
- PAS_chr3_0667_misfolding → PAS_chr3_0667_subunit in the cytoplasm. PAS_chr3_0667 Misfolding, no gene assigned.
- 258 H2O + 258 ATP + PAS_chr3_0667_subunit → 258 H+ + 258 Phosphate + 5 L-Glutamine + 21 L-Glutamate + 258 ADP + 2 L-Methionine + 13 L-Serine + 12 L-Alanine + 12 L-Aspartate + 13 Glycine + 10 L-Asparagine + 13 L-Arginine + 2 L-Tryptophan + 6 L-Phenylalanine + 16 L-Lysine + 6 L-Tyrosine + 11 L-Threonine + 2 L-Cysteine + 18 L-Leucine + 5 L-Histidine + 10 L-Valine + 7 L-Proline + 16 L-Isoleucine in the cytoplasm. r_PAS_chr3_0667_subunit_degradation, no gene assigned.
- PAS_chr3_0674_peptide → PAS_chr3_0674_translocate_1 in the cytoplasm. PAS_chr3_0674_Post_translation_PSTA_sec_RAC_complex, no gene assigned.
- H2O + ATP + PAS_chr3_0674_translocate_1 → H+ + Phosphate + ADP + PAS_chr3_0674_translocate_2 in the cytoplasm. PAS_chr3_0674_Post_translation_PSTA_sec_Ssa1_Ydj1_Snl1_complex, no gene assigned.
- PAS_chr3_0674_translocate_2 → PAS_chr3_0674_translocate_3 in the cytoplasm. PAS_chr3_0674_Post_translation_PSTA_sec_SEC61SEC63C_complex, no gene assigned.
- 2 (Glc)3(GlcNAc)2(Man)9(PP-Dol)1 + PAS_chr3_0674 → 2 Dolichyl phosphate + PAS_chr3_0674_G3M9 in the endoplasmic reticulum. PAS_chr3_0674_ERNG_NG_OSTC_complex ER N-glycosylation, no gene assigned.
- 2 H2O + PAS_chr3_0674_G3M9 → 2 D-Glucose + PAS_chr3_0674_G2M9 in the endoplasmic reticulum. PAS_chr3_0674_ERNG_FLI_NG_Cwh41p_complex ER Glycan trimming I, no gene assigned.
- 2 H2O + PAS_chr3_0674_G2M9 → 2 D-Glucose + PAS_chr3_0674_G1M9 in the endoplasmic reticulum. PAS_chr3_0674_ERNG_FLII_NG_Rot2p_complex ER Glycan trimming II, no gene assigned.
- 2 H2O + PAS_chr3_0674_G1M9 → 2 D-Glucose + PAS_chr3_0674_M9 in the endoplasmic reticulum. PAS_chr3_0674_ERNG_FLIII_NG_Rot2p_complex ER Glycan trimming III, no gene assigned.
- 2 H2O + PAS_chr3_0674_M9 → 2 D-Mannose + PAS_chr3_0674_M8 in the endoplasmic reticulum. PAS_chr3_0674_ERNG_FLIV_NG_Mns1p_complex ER demanosylation I, no gene assigned.
- H2O + GTP + PAS_chr3_0674_M8 → Phosphate + H+ + GDP + PAS_chr3_0674_M8_COP_coated in the endoplasmic reticulum. PAS_chr3_0674_M8_COPII_TransM_ERGL1B_sec_Sec12p_Sar1p_Sec23p_Sec24p_Bet1p_Bos1p_complex Pre budding complex forming for soluble proteins, no gene assigned.
- H2O + GTP + PAS_chr3_0674_M8 → Phosphate + H+ + GDP + PAS_chr3_0674_M8_COP_coated in the endoplasmic reticulum. PAS_chr3_0674_M8_COPII_TransM_ERGL1B_sec_Sec12p_Sar1p_Shl23p_Lst1p_Bet1p_Bos1p_complex Pre budding complex forming for soluble proteins, no gene assigned.
- 13 ATP + 13 H2O + PAS_chr3_0674_M9 → 13 ADP + 13 Phosphate + 13 H+ + PAS_chr3_0674_M9_misf in the endoplasmic reticulum. PAS chr3 0674 M9 ERAD misfold sec Kar2p complex, no gene assigned.
- PAS_chr3_0674_M9_misf → PAS_chr3_0674_M9_misf_G1 in the endoplasmic reticulum. PAS chr3 0674 M9 ERAD2B, no gene assigned.
- 2 H2O + PAS_chr3_0674_M9_misf_G1 → 2 D-Mannose + PAS_chr3_0674_M9_misf_G2 in the endoplasmic reticulum. PAS_chr3_0674_M9_ER demanosylation_s_ERAD3A_sec_Mns1p_complex, no gene assigned.
- 2 H2O + PAS_chr3_0674_M9_misf_G2 → 2 D-Mannose + PAS_chr3_0674_M9_misf_G3 in the endoplasmic reticulum. PAS_chr3_0674_M9_ERNG_FL_NG_Htm1p_Pdi1P complex ER demanosylation, no gene assigned.
- PAS_chr3_0674_M9_misf_G3 → PAS_chr3_0674_M9_misf_G4 in the endoplasmic reticulum. PAS chr3 0674 M9 GPImisfoldII, no gene assigned.
- PAS_chr3_0674_M9_misf_G4 → PAS_chr3_0674_M9_misf_G5 in the endoplasmic reticulum. PAS_chr3_0674_M9_Survaliancecplx formation of misfoled protein_Yos9p_Hrd3p_Hrd1p_Usa1p_Der1p, no gene assigned.
- PAS_chr3_0674_M9_misf → PAS_chr3_0674_M9_misf2 in the endoplasmic reticulum. PAS chr3 0674 M9 cycle accumulation, no gene assigned.
- 130 ATP + 130 H2O + PAS_chr3_0674_M9_misf2 → 130 ADP + 130 Phosphate + 130 H+ + PAS_chr3_0674_M9_misfolding_acc in the endoplasmic reticulum. PAS chr3 0674 M9 cycle accumulation sec acc kar2p complex, no gene assigned.
- PAS_chr3_0675_peptide → PAS_chr3_0675_folding in the cytoplasm. PAS_chr3_0675 folding into c, no gene assigned.
- PAS_chr3_0675_folding → PAS_chr3_0675_misfolding in the cytoplasm. PAS_chr3_0675 Misfolding, no gene assigned.
- PAS_chr3_0675_misfolding → PAS_chr3_0675_subunit in the cytoplasm. PAS_chr3_0675 Misfolding, no gene assigned.
- 748 H2O + 748 ATP + PAS_chr3_0675_subunit → 748 H+ + 748 Phosphate + 8 L-Glutamine + 41 L-Glutamate + 748 ADP + 12 L-Methionine + 38 L-Serine + 49 L-Alanine + 48 L-Aspartate + 35 Glycine + 14 L-Asparagine + 30 L-Arginine + 12 L-Tryptophan + 24 L-Phenylalanine + 43 L-Lysine + 24 L-Tyrosine + 28 L-Threonine + 9 L-Cysteine + 41 L-Leucine + 17 L-Histidine + 32 L-Valine + 33 L-Proline + 39 L-Isoleucine in the cytoplasm. r_PAS_chr3_0675_subunit_degradation, no gene assigned.
- PAS_chr3_0676_peptide → PAS_chr3_0676_folding in the cytoplasm. PAS_chr3_0676 folding into c, no gene assigned.
- PAS_chr3_0676_folding → PAS_chr3_0676_misfolding in the cytoplasm. PAS_chr3_0676 Misfolding, no gene assigned.
- PAS_chr3_0676_misfolding → PAS_chr3_0676_subunit in the cytoplasm. PAS_chr3_0676 Misfolding, no gene assigned.
- 534 H2O + 534 ATP + PAS_chr3_0676_subunit → 534 H+ + 534 Phosphate + 16 L-Glutamine + 32 L-Glutamate + 534 ADP + 5 L-Methionine + 43 L-Serine + 23 L-Alanine + 24 L-Aspartate + 28 Glycine + 19 L-Asparagine + 11 L-Arginine + 4 L-Tryptophan + 20 L-Phenylalanine + 39 L-Lysine + 11 L-Tyrosine + 19 L-Threonine + 5 L-Cysteine + 39 L-Leucine + 5 L-Histidine + 25 L-Valine + 19 L-Proline + 25 L-Isoleucine in the cytoplasm. r_PAS_chr3_0676_subunit_degradation, no gene assigned.
- PAS_chr3_0693_peptide → PAS_chr3_0693_folding in the cytoplasm. PAS_chr3_0693 folding into c, no gene assigned.
- PAS_chr3_0693_folding → PAS_chr3_0693_misfolding in the cytoplasm. PAS_chr3_0693 Misfolding, no gene assigned.
- PAS_chr3_0693_misfolding → PAS_chr3_0693_subunit in the cytoplasm. PAS_chr3_0693 Misfolding, no gene assigned.
- 325 H2O + 325 ATP + PAS_chr3_0693_subunit → 325 H+ + 325 Phosphate + 10 L-Glutamine + 20 L-Glutamate + 325 ADP + 4 L-Methionine + 17 L-Serine + 12 L-Alanine + 15 L-Aspartate + 16 Glycine + 9 L-Asparagine + 21 L-Arginine + 5 L-Tryptophan + 5 L-Phenylalanine + 12 L-Lysine + 14 L-Tyrosine + 9 L-Threonine + 3 L-Cysteine + 26 L-Leucine + 7 L-Histidine + 16 L-Valine + 12 L-Proline + 18 L-Isoleucine in the cytoplasm. r_PAS_chr3_0693_subunit_degradation, no gene assigned.
- PAS_chr3_0704_peptide → PAS_chr3_0704_folding in the cytoplasm. PAS_chr3_0704 folding into c, no gene assigned.
- PAS_chr3_0704_folding → PAS_chr3_0704_misfolding in the cytoplasm. PAS_chr3_0704 Misfolding, no gene assigned.
- PAS_chr3_0704_misfolding → PAS_chr3_0704_subunit in the cytoplasm. PAS_chr3_0704 Misfolding, no gene assigned.
- 299 H2O + 299 ATP + PAS_chr3_0704_subunit → 299 H+ + 299 Phosphate + 7 L-Glutamine + 32 L-Glutamate + 299 ADP + 3 L-Methionine + 16 L-Serine + 24 L-Alanine + 14 L-Aspartate + 8 Glycine + 6 L-Asparagine + 12 L-Arginine + 9 L-Phenylalanine + 29 L-Lysine + 3 L-Tyrosine + 6 L-Threonine + 26 L-Leucine + 19 L-Valine + 2 L-Proline + 15 L-Isoleucine in the cytoplasm. r_PAS_chr3_0704_subunit_degradation, no gene assigned.
- PAS_chr3_0726_peptide → PAS_chr3_0726_folding in the cytoplasm. PAS_chr3_0726 folding into c, no gene assigned.
- PAS_chr3_0726_folding → PAS_chr3_0726_misfolding in the cytoplasm. PAS_chr3_0726 Misfolding, no gene assigned.
- PAS_chr3_0726_misfolding → PAS_chr3_0726_subunit in the cytoplasm. PAS_chr3_0726 Misfolding, no gene assigned.
- 202 H2O + 202 ATP + PAS_chr3_0726_subunit → 202 H+ + 202 Phosphate + 6 L-Glutamine + 10 L-Glutamate + 202 ADP + 5 L-Methionine + 12 L-Serine + 11 L-Alanine + 8 L-Aspartate + 8 Glycine + 8 L-Asparagine + 6 L-Arginine + 10 L-Phenylalanine + 9 L-Lysine + 3 L-Tyrosine + 10 L-Threonine + 5 L-Cysteine + 19 L-Leucine + 3 L-Histidine + 7 L-Valine + 9 L-Proline + 8 L-Isoleucine in the cytoplasm. r_PAS_chr3_0726_subunit_degradation, no gene assigned.
- PAS_chr3_0731_peptide → PAS_chr3_0731_folding in the cytoplasm. PAS_chr3_0731 folding into c, no gene assigned.
- PAS_chr3_0731_folding → PAS_chr3_0731_misfolding in the cytoplasm. PAS_chr3_0731 Misfolding, no gene assigned.
- PAS_chr3_0731_misfolding → PAS_chr3_0731_subunit in the cytoplasm. PAS_chr3_0731 Misfolding, no gene assigned.
- 796 H2O + 796 ATP + PAS_chr3_0731_subunit → 796 H+ + 796 Phosphate + 22 L-Glutamine + 47 L-Glutamate + 796 ADP + 8 L-Methionine + 44 L-Serine + 63 L-Alanine + 45 L-Aspartate + 40 Glycine + 24 L-Asparagine + 25 L-Arginine + L-Tryptophan + 29 L-Phenylalanine + 50 L-Lysine + 8 L-Tyrosine + 43 L-Threonine + 3 L-Cysteine + 50 L-Leucine + 5 L-Histidine + 49 L-Valine + 20 L-Proline + 38 L-Isoleucine in the cytoplasm. r_PAS_chr3_0731_subunit_degradation, no gene assigned.
- PAS_chr3_0731_folding + PAS_chr1-1_0036_folding + PAS_chr2-1_0282_folding → sec_RAC_complex in the cytoplasm. sec_RAC_complex_formation, no gene assigned.
- PAS_chr3_0733_peptide → PAS_chr3_0733_translocate_1 in the cytoplasm. PAS_chr3_0733_Post_translation_PSTA_sec_RAC_complex, no gene assigned.
- H2O + ATP + PAS_chr3_0733_translocate_1 → H+ + Phosphate + ADP + PAS_chr3_0733_translocate_2 in the cytoplasm. PAS_chr3_0733_Post_translation_PSTA_sec_Ssa1_Ydj1_Snl1_complex, no gene assigned.
- PAS_chr3_0733_translocate_2 → PAS_chr3_0733_translocate_3 in the cytoplasm. PAS_chr3_0733_Post_translation_PSTA_sec_SEC61SEC63C_complex, no gene assigned.
- Dolichyl phosphate D-mannose + PAS_chr3_0733 → Dolichyl phosphate + PAS_chr3_0733_OG_M1 in the endoplasmic reticulum. PAS_chr3_0733_OG_EROG_Pmt2p_Pmt5p_Pmt1p_Pmt6p_Pmt4p_complex ER O-glycosylation, no gene assigned.
- 2 (Glc)3(GlcNAc)2(Man)9(PP-Dol)1 + PAS_chr3_0733_OG_M1 → 2 Dolichyl phosphate + PAS_chr3_0733_OG_M1_G3M9 in the endoplasmic reticulum. PAS_chr3_0733_OG_M1_ERNG_NG_OSTC_complex ER N-glycosylation, no gene assigned.
- 2 H2O + PAS_chr3_0733_OG_M1_G3M9 → 2 D-Glucose + PAS_chr3_0733_OG_M1_G2M9 in the endoplasmic reticulum. PAS_chr3_0733_OG_M1_ERNG_FLI_NG_Cwh41p_complex ER Glycan trimming I, no gene assigned.
- 2 H2O + PAS_chr3_0733_OG_M1_G2M9 → 2 D-Glucose + PAS_chr3_0733_OG_M1_G1M9 in the endoplasmic reticulum. PAS_chr3_0733_OG_M1_ERNG_FLII_NG_Rot2p_complex ER Glycan trimming II, no gene assigned.
- 2 H2O + PAS_chr3_0733_OG_M1_G1M9 → 2 D-Glucose + PAS_chr3_0733_OG_M1_M9 in the endoplasmic reticulum. PAS_chr3_0733_OG_M1_ERNG_FLIII_NG_Rot2p_complex ER Glycan trimming III, no gene assigned.
- 2 H2O + PAS_chr3_0733_OG_M1_M9 → 2 D-Mannose + PAS_chr3_0733_OG_M1_M8 in the endoplasmic reticulum. PAS_chr3_0733_OG_M1_ERNG_FLIV_NG_Mns1p_complex ER demanosylation I, no gene assigned.
- H2O + GTP + PAS_chr3_0733_OG_M1_M8 → Phosphate + H+ + GDP + PAS_chr3_0733_OG_M1_M8_COP_coated in the endoplasmic reticulum. PAS_chr3_0733_OG_M1_M8_COPII_TransM_ERGL1B_sec_Sec12p_Sar1p_Sec23p_Sec24p_Bet1p_Bos1p_complex Pre budding complex forming for soluble proteins, no gene assigned.
- H2O + GTP + PAS_chr3_0733_OG_M1_M8 → Phosphate + H+ + GDP + PAS_chr3_0733_OG_M1_M8_COP_coated in the endoplasmic reticulum. PAS_chr3_0733_OG_M1_M8_COPII_TransM_ERGL1B_sec_Sec12p_Sar1p_Shl23p_Lst1p_Bet1p_Bos1p_complex Pre budding complex forming for soluble proteins, no gene assigned.
- 14 ATP + 14 H2O + PAS_chr3_0733_OG_M1_M9 → 14 ADP + 14 Phosphate + 14 H+ + PAS_chr3_0733_OG_M1_M9_misf in the endoplasmic reticulum. PAS chr3 0733 OG M1 M9 ERAD misfold sec Kar2p complex, no gene assigned.
- PAS_chr3_0733_OG_M1_M9_misf → PAS_chr3_0733_OG_M1_M9_misf_G1 in the endoplasmic reticulum. PAS chr3 0733 OG M1 M9 ERAD2B, no gene assigned.
- 2 H2O + PAS_chr3_0733_OG_M1_M9_misf_G1 → 2 D-Mannose + PAS_chr3_0733_OG_M1_M9_misf_G2 in the endoplasmic reticulum. PAS_chr3_0733_OG_M1_M9_ER demanosylation_s_ERAD3A_sec_Mns1p_complex, no gene assigned.
- 2 H2O + PAS_chr3_0733_OG_M1_M9_misf_G2 → 2 D-Mannose + PAS_chr3_0733_OG_M1_M9_misf_G3 in the endoplasmic reticulum. PAS_chr3_0733_OG_M1_M9_ERNG_FL_NG_Htm1p_Pdi1P complex ER demanosylation, no gene assigned.
- PAS_chr3_0733_OG_M1_M9_misf_G3 → PAS_chr3_0733_OG_M1_M9_misf_G4 in the endoplasmic reticulum. PAS chr3 0733 OG M1 M9 GPImisfoldII, no gene assigned.
- PAS_chr3_0733_OG_M1_M9_misf_G4 → PAS_chr3_0733_OG_M1_M9_misf_G5 in the endoplasmic reticulum. PAS chr3 0733 OG M1 M9 sec Ubc6p Ubc7p Hrd1p Hrd3p Der1p complex, no gene assigned.
- PAS_chr3_0733_OG_M1_M9_misf_G4 → PAS_chr3_0733_OG_M1_M9_misf_G5 in the endoplasmic reticulum. PAS chr3 0733 OG M1 M9 ERADM2 sec Ubc6p Ubc7p Doa10p complex, no gene assigned.
- PAS_chr3_0733_OG_M1_M9_misf → PAS_chr3_0733_OG_M1_M9_misf2 in the endoplasmic reticulum. PAS chr3 0733 OG M1 M9 cycle accumulation, no gene assigned.
- 140 ATP + 140 H2O + PAS_chr3_0733_OG_M1_M9_misf2 → 140 ADP + 140 Phosphate + 140 H+ + PAS_chr3_0733_OG_M1_M9_misfolding_acc in the endoplasmic reticulum. PAS chr3 0733 OG M1 M9 cycle accumulation sec acc kar2p complex, no gene assigned.
- PAS_chr3_0735_peptide → PAS_chr3_0735_translocate_1 in the cytoplasm. PAS_chr3_0735_Post_translation_PSTA_sec_RAC_complex, no gene assigned.
- H2O + ATP + PAS_chr3_0735_translocate_1 → H+ + Phosphate + ADP + PAS_chr3_0735_translocate_2 in the cytoplasm. PAS_chr3_0735_Post_translation_PSTA_sec_Ssa1_Ydj1_Snl1_complex, no gene assigned.
- PAS_chr3_0735_translocate_2 → PAS_chr3_0735_translocate_3 in the cytoplasm. PAS_chr3_0735_Post_translation_PSTA_sec_SEC61SEC63C_complex, no gene assigned.
- PAS_chr3_0741_peptide → PAS_chr3_0741_translocate_1 in the cytoplasm. PAS_chr3_0741 signal peptide recognition, no gene assigned.
- PAS_chr3_0741_translocate_1 → PAS_chr3_0741_translocate_2 in the cytoplasm. PAS_chr3_0741 signal peptide recognition, no gene assigned.
- 2 H2O + 2 GTP + PAS_chr3_0741_translocate_2 → H+ + 2 Phosphate + 2 GDP + PAS_chr3_0741_translocate_3 in the cytoplasm. Biding of PAS_chr3_0741-SRPC-SRC to the translocator SEC61C SRCPC and SRC dissociation, no gene assigned.
- 2 H2O + 2 GTP + PAS_chr3_0741_translocate_2 → H+ + 2 Phosphate + 2 GDP + PAS_chr3_0741_translocate_3 in the cytoplasm. Biding of PAS_chr3_0741-SRPC-SRC to the translocator SEC61C alternative SRCPC and SRC dissociation, no gene assigned.
- 3 (Glc)3(GlcNAc)2(Man)9(PP-Dol)1 + PAS_chr3_0741 → 3 Dolichyl phosphate + PAS_chr3_0741_G3M9 in the endoplasmic reticulum. PAS_chr3_0741_ERNG_NG_OSTC_complex ER N-glycosylation, no gene assigned.
- 3 H2O + PAS_chr3_0741_G3M9 → 3 D-Glucose + PAS_chr3_0741_G2M9 in the endoplasmic reticulum. PAS_chr3_0741_ERNG_FLI_NG_Cwh41p_complex ER Glycan trimming I, no gene assigned.
- 3 H2O + PAS_chr3_0741_G2M9 → 3 D-Glucose + PAS_chr3_0741_G1M9 in the endoplasmic reticulum. PAS_chr3_0741_ERNG_FLII_NG_Rot2p_complex ER Glycan trimming II, no gene assigned.
- 3 H2O + PAS_chr3_0741_G1M9 → 3 D-Glucose + PAS_chr3_0741_M9 in the endoplasmic reticulum. PAS_chr3_0741_ERNG_FLIII_NG_Rot2p_complex ER Glycan trimming III, no gene assigned.
- 3 H2O + PAS_chr3_0741_M9 → 3 D-Mannose + PAS_chr3_0741_M8 in the endoplasmic reticulum. PAS_chr3_0741_ERNG_FLIV_NG_Mns1p_complex ER demanosylation I, no gene assigned.
- H2O + GTP + PAS_chr3_0741_M8 → Phosphate + H+ + GDP + PAS_chr3_0741_M8_COP_coated in the endoplasmic reticulum. PAS_chr3_0741_M8_COPII_TransM_ERGL1B_sec_Sec12p_Sar1p_Sec23p_Sec24p_Bet1p_Bos1p_complex Pre budding complex forming for soluble proteins, no gene assigned.
- H2O + GTP + PAS_chr3_0741_M8 → Phosphate + H+ + GDP + PAS_chr3_0741_M8_COP_coated in the endoplasmic reticulum. PAS_chr3_0741_M8_COPII_TransM_ERGL1B_sec_Sec12p_Sar1p_Shl23p_Lst1p_Bet1p_Bos1p_complex Pre budding complex forming for soluble proteins, no gene assigned.
- 12 ATP + 12 H2O + PAS_chr3_0741_M9 → 12 ADP + 12 Phosphate + 12 H+ + PAS_chr3_0741_M9_misf in the endoplasmic reticulum. PAS chr3 0741 M9 ERAD misfold sec Kar2p complex, no gene assigned.
- PAS_chr3_0741_M9_misf → PAS_chr3_0741_M9_misf_G1 in the endoplasmic reticulum. PAS chr3 0741 M9 ERAD2B, no gene assigned.
- 3 H2O + PAS_chr3_0741_M9_misf_G1 → 3 D-Mannose + PAS_chr3_0741_M9_misf_G2 in the endoplasmic reticulum. PAS_chr3_0741_M9_ER demanosylation_s_ERAD3A_sec_Mns1p_complex, no gene assigned.
- 3 H2O + PAS_chr3_0741_M9_misf_G2 → 3 D-Mannose + PAS_chr3_0741_M9_misf_G3 in the endoplasmic reticulum. PAS_chr3_0741_M9_ERNG_FL_NG_Htm1p_Pdi1P complex ER demanosylation, no gene assigned.
- PAS_chr3_0741_M9_misf_G3 → PAS_chr3_0741_M9_misf_G4 in the endoplasmic reticulum. PAS chr3 0741 M9 GPImisfoldII, no gene assigned.
- PAS_chr3_0741_M9_misf_G4 → PAS_chr3_0741_M9_misf_G5 in the endoplasmic reticulum. PAS chr3 0741 M9 sec Ubc6p Ubc7p Hrd1p Hrd3p Der1p complex, no gene assigned.
- PAS_chr3_0741_M9_misf_G4 → PAS_chr3_0741_M9_misf_G5 in the endoplasmic reticulum. PAS chr3 0741 M9 ERADM2 sec Ubc6p Ubc7p Doa10p complex, no gene assigned.
- PAS_chr3_0741_M9_misf → PAS_chr3_0741_M9_misf2 in the endoplasmic reticulum. PAS chr3 0741 M9 cycle accumulation, no gene assigned.
- 120 ATP + 120 H2O + PAS_chr3_0741_M9_misf2 → 120 ADP + 120 Phosphate + 120 H+ + PAS_chr3_0741_M9_misfolding_acc in the endoplasmic reticulum. PAS chr3 0741 M9 cycle accumulation sec acc kar2p complex, no gene assigned.
- PAS_chr3_0743_peptide → PAS_chr3_0743_folding in the cytoplasm. PAS_chr3_0743 folding into c, no gene assigned.
- PAS_chr3_0743_folding → PAS_chr3_0743_misfolding in the cytoplasm. PAS_chr3_0743 Misfolding, no gene assigned.
- PAS_chr3_0743_misfolding → PAS_chr3_0743_subunit in the cytoplasm. PAS_chr3_0743 Misfolding, no gene assigned.
- 382 H2O + 382 ATP + PAS_chr3_0743_subunit → 382 H+ + 382 Phosphate + 8 L-Glutamine + 19 L-Glutamate + 382 ADP + 3 L-Methionine + 24 L-Serine + 27 L-Alanine + 17 L-Aspartate + 21 Glycine + 14 L-Asparagine + 12 L-Arginine + L-Tryptophan + 14 L-Phenylalanine + 19 L-Lysine + 10 L-Tyrosine + 13 L-Threonine + 3 L-Cysteine + 22 L-Leucine + 7 L-Histidine + 21 L-Valine + 14 L-Proline + 26 L-Isoleucine in the cytoplasm. r_PAS_chr3_0743_subunit_degradation, no gene assigned.
- PAS_chr3_0744_peptide → PAS_chr3_0744_folding in the cytoplasm. PAS_chr3_0744 folding into c, no gene assigned.
- PAS_chr3_0744_folding → PAS_chr3_0744_misfolding in the cytoplasm. PAS_chr3_0744 Misfolding, no gene assigned.
- PAS_chr3_0744_misfolding → PAS_chr3_0744_subunit in the cytoplasm. PAS_chr3_0744 Misfolding, no gene assigned.
- 414 H2O + 414 ATP + PAS_chr3_0744_subunit → 414 H+ + 414 Phosphate + 11 L-Glutamine + 20 L-Glutamate + 414 ADP + 2 L-Methionine + 17 L-Serine + 23 L-Alanine + 22 L-Aspartate + 21 Glycine + 17 L-Asparagine + 15 L-Arginine + 5 L-Tryptophan + 15 L-Phenylalanine + 21 L-Lysine + 13 L-Tyrosine + 9 L-Threonine + L-Cysteine + 44 L-Leucine + 9 L-Histidine + 21 L-Valine + 15 L-Proline + 19 L-Isoleucine in the cytoplasm. r_PAS_chr3_0744_subunit_degradation, no gene assigned.
- PAS_chr3_0745_peptide → PAS_chr3_0745_translocate_1 in the cytoplasm. PAS_chr3_0745_Post_translation_PSTA_sec_RAC_complex, no gene assigned.
- H2O + ATP + PAS_chr3_0745_translocate_1 → H+ + Phosphate + ADP + PAS_chr3_0745_translocate_2 in the cytoplasm. PAS_chr3_0745_Post_translation_PSTA_sec_Ssa1_Ydj1_Snl1_complex, no gene assigned.
- PAS_chr3_0745_translocate_2 → PAS_chr3_0745_translocate_3 in the cytoplasm. PAS_chr3_0745_Post_translation_PSTA_sec_SEC61SEC63C_complex, no gene assigned.
- PAS_chr3_0754_peptide → PAS_chr3_0754_folding in the cytoplasm. PAS_chr3_0754 folding into c, no gene assigned.
- PAS_chr3_0754_folding → PAS_chr3_0754_misfolding in the cytoplasm. PAS_chr3_0754 Misfolding, no gene assigned.
- PAS_chr3_0754_misfolding → PAS_chr3_0754_subunit in the cytoplasm. PAS_chr3_0754 Misfolding, no gene assigned.
- 1393 H2O + 1393 ATP + PAS_chr3_0754_subunit → 1393 H+ + 1393 Phosphate + 42 L-Glutamine + 91 L-Glutamate + 1393 ADP + 15 L-Methionine + 67 L-Serine + 77 L-Alanine + 61 L-Aspartate + 61 Glycine + 43 L-Asparagine + 42 L-Arginine + 22 L-Tryptophan + 44 L-Phenylalanine + 103 L-Lysine + 38 L-Tyrosine + 57 L-Threonine + 11 L-Cysteine + 93 L-Leucine + 19 L-Histidine + 63 L-Valine + 54 L-Proline + 70 L-Isoleucine in the cytoplasm. r_PAS_chr3_0754_subunit_degradation, no gene assigned.
- PAS_chr3_0756_peptide → PAS_chr3_0756_translocate_1 in the cytoplasm. PAS_chr3_0756_Post_translation_PSTA_sec_RAC_complex, no gene assigned.
- H2O + ATP + PAS_chr3_0756_translocate_1 → H+ + Phosphate + ADP + PAS_chr3_0756_translocate_2 in the cytoplasm. PAS_chr3_0756_Post_translation_PSTA_sec_Ssa1_Ydj1_Snl1_complex, no gene assigned.
- PAS_chr3_0756_translocate_2 → PAS_chr3_0756_translocate_3 in the cytoplasm. PAS_chr3_0756_Post_translation_PSTA_sec_SEC61SEC63C_complex, no gene assigned.
- (Glc)3(GlcNAc)2(Man)9(PP-Dol)1 + PAS_chr3_0756 → Dolichyl phosphate + PAS_chr3_0756_G3M9 in the endoplasmic reticulum. PAS_chr3_0756_ERNG_NG_OSTC_complex ER N-glycosylation, no gene assigned.
- H2O + PAS_chr3_0756_G3M9 → D-Glucose + PAS_chr3_0756_G2M9 in the endoplasmic reticulum. PAS_chr3_0756_ERNG_FLI_NG_Cwh41p_complex ER Glycan trimming I, no gene assigned.
- H2O + PAS_chr3_0756_G2M9 → D-Glucose + PAS_chr3_0756_G1M9 in the endoplasmic reticulum. PAS_chr3_0756_ERNG_FLII_NG_Rot2p_complex ER Glycan trimming II, no gene assigned.
- H2O + PAS_chr3_0756_G1M9 → D-Glucose + PAS_chr3_0756_M9 in the endoplasmic reticulum. PAS_chr3_0756_ERNG_FLIII_NG_Rot2p_complex ER Glycan trimming III, no gene assigned.
- H2O + PAS_chr3_0756_M9 → D-Mannose + PAS_chr3_0756_M8 in the endoplasmic reticulum. PAS_chr3_0756_ERNG_FLIV_NG_Mns1p_complex ER demanosylation I, no gene assigned.
- H2O + GTP + PAS_chr3_0756_M8 → Phosphate + H+ + GDP + PAS_chr3_0756_M8_COP_coated in the endoplasmic reticulum. PAS_chr3_0756_M8_COPII_TransM_ERGL1B_sec_Sec12p_Sar1p_Sec23p_Sec24p_Bet1p_Bos1p_complex Pre budding complex forming for soluble proteins, no gene assigned.
- H2O + GTP + PAS_chr3_0756_M8 → Phosphate + H+ + GDP + PAS_chr3_0756_M8_COP_coated in the endoplasmic reticulum. PAS_chr3_0756_M8_COPII_TransM_ERGL1B_sec_Sec12p_Sar1p_Shl23p_Lst1p_Bet1p_Bos1p_complex Pre budding complex forming for soluble proteins, no gene assigned.
- 8 ATP + 8 H2O + PAS_chr3_0756_M9 → 8 ADP + 8 Phosphate + 8 H+ + PAS_chr3_0756_M9_misf in the endoplasmic reticulum. PAS chr3 0756 M9 ERAD misfold sec Kar2p complex, no gene assigned.
- PAS_chr3_0756_M9_misf → PAS_chr3_0756_M9_misf_G1 in the endoplasmic reticulum. PAS chr3 0756 M9 ERAD2B, no gene assigned.
- H2O + PAS_chr3_0756_M9_misf_G1 → D-Mannose + PAS_chr3_0756_M9_misf_G2 in the endoplasmic reticulum. PAS_chr3_0756_M9_ER demanosylation_s_ERAD3A_sec_Mns1p_complex, no gene assigned.
- H2O + PAS_chr3_0756_M9_misf_G2 → D-Mannose + PAS_chr3_0756_M9_misf_G3 in the endoplasmic reticulum. PAS_chr3_0756_M9_ERNG_FL_NG_Htm1p_Pdi1P complex ER demanosylation, no gene assigned.
- PAS_chr3_0756_M9_misf_G3 → PAS_chr3_0756_M9_misf_G4 in the endoplasmic reticulum. PAS chr3 0756 M9 GPImisfoldII, no gene assigned.
- PAS_chr3_0756_M9_misf_G4 → PAS_chr3_0756_M9_misf_G5 in the endoplasmic reticulum. PAS_chr3_0756_M9_Survaliancecplx formation of misfoled protein_Yos9p_Hrd3p_Hrd1p_Usa1p_Der1p, no gene assigned.
- PAS_chr3_0756_M9_misf → PAS_chr3_0756_M9_misf2 in the endoplasmic reticulum. PAS chr3 0756 M9 cycle accumulation, no gene assigned.
- 80 ATP + 80 H2O + PAS_chr3_0756_M9_misf2 → 80 ADP + 80 Phosphate + 80 H+ + PAS_chr3_0756_M9_misfolding_acc in the endoplasmic reticulum. PAS chr3 0756 M9 cycle accumulation sec acc kar2p complex, no gene assigned.
- PAS_chr3_0761_peptide → PAS_chr3_0761_folding in the cytoplasm. PAS_chr3_0761 folding into c, no gene assigned.
- PAS_chr3_0761_folding → PAS_chr3_0761_misfolding in the cytoplasm. PAS_chr3_0761 Misfolding, no gene assigned.
- PAS_chr3_0761_misfolding → PAS_chr3_0761_subunit in the cytoplasm. PAS_chr3_0761 Misfolding, no gene assigned.
- 1017 H2O + 1017 ATP + PAS_chr3_0761_subunit → 1017 H+ + 1017 Phosphate + 30 L-Glutamine + 48 L-Glutamate + 1017 ADP + 7 L-Methionine + 81 L-Serine + 55 L-Alanine + 43 L-Aspartate + 33 Glycine + 39 L-Asparagine + 40 L-Arginine + 8 L-Tryptophan + 28 L-Phenylalanine + 58 L-Lysine + 24 L-Tyrosine + 52 L-Threonine + 9 L-Cysteine + 73 L-Leucine + 16 L-Histidine + 52 L-Valine + 34 L-Proline + 54 L-Isoleucine in the cytoplasm. r_PAS_chr3_0761_subunit_degradation, no gene assigned.
- PAS_chr3_0763_peptide → PAS_chr3_0763_translocate_1 in the cytoplasm. PAS_chr3_0763_Post_translation_PSTA_sec_RAC_complex, no gene assigned.
- H2O + ATP + PAS_chr3_0763_translocate_1 → H+ + Phosphate + ADP + PAS_chr3_0763_translocate_2 in the cytoplasm. PAS_chr3_0763_Post_translation_PSTA_sec_Ssa1_Ydj1_Snl1_complex, no gene assigned.
- PAS_chr3_0763_translocate_2 → PAS_chr3_0763_translocate_3 in the cytoplasm. PAS_chr3_0763_Post_translation_PSTA_sec_SEC61SEC63C_complex, no gene assigned.
- PAS_chr3_0769_peptide → PAS_chr3_0769_translocate_1 in the cytoplasm. PAS_chr3_0769_Post_translation_PSTA_sec_RAC_complex, no gene assigned.
- H2O + ATP + PAS_chr3_0769_translocate_1 → H+ + Phosphate + ADP + PAS_chr3_0769_translocate_2 in the cytoplasm. PAS_chr3_0769_Post_translation_PSTA_sec_Ssa1_Ydj1_Snl1_complex, no gene assigned.
- PAS_chr3_0769_translocate_2 → PAS_chr3_0769_translocate_3 in the cytoplasm. PAS_chr3_0769_Post_translation_PSTA_sec_SEC61SEC63C_complex, no gene assigned.
- 3 Dolichyl phosphate D-mannose + PAS_chr3_0769 → 3 Dolichyl phosphate + PAS_chr3_0769_OG_M1 in the endoplasmic reticulum. PAS_chr3_0769_OG_EROG_Pmt2p_Pmt5p_Pmt1p_Pmt6p_Pmt4p_complex ER O-glycosylation, no gene assigned.
- (Glc)3(GlcNAc)2(Man)9(PP-Dol)1 + PAS_chr3_0769_OG_M1 → Dolichyl phosphate + PAS_chr3_0769_OG_M1_G3M9 in the endoplasmic reticulum. PAS_chr3_0769_OG_M1_ERNG_NG_OSTC_complex ER N-glycosylation, no gene assigned.
- H2O + PAS_chr3_0769_OG_M1_G3M9 → D-Glucose + PAS_chr3_0769_OG_M1_G2M9 in the endoplasmic reticulum. PAS_chr3_0769_OG_M1_ERNG_FLI_NG_Cwh41p_complex ER Glycan trimming I, no gene assigned.
- H2O + PAS_chr3_0769_OG_M1_G2M9 → D-Glucose + PAS_chr3_0769_OG_M1_G1M9 in the endoplasmic reticulum. PAS_chr3_0769_OG_M1_ERNG_FLII_NG_Rot2p_complex ER Glycan trimming II, no gene assigned.
- H2O + PAS_chr3_0769_OG_M1_G1M9 → D-Glucose + PAS_chr3_0769_OG_M1_M9 in the endoplasmic reticulum. PAS_chr3_0769_OG_M1_ERNG_FLIII_NG_Rot2p_complex ER Glycan trimming III, no gene assigned.
- H2O + PAS_chr3_0769_OG_M1_M9 → D-Mannose + PAS_chr3_0769_OG_M1_M8 in the endoplasmic reticulum. PAS_chr3_0769_OG_M1_ERNG_FLIV_NG_Mns1p_complex ER demanosylation I, no gene assigned.
- H2O + GTP + PAS_chr3_0769_OG_M1_M8 → Phosphate + H+ + GDP + PAS_chr3_0769_OG_M1_M8_COP_coated in the endoplasmic reticulum. PAS_chr3_0769_OG_M1_M8_s_COPII_normal_ERGL1A_sec_Sec12p_Sar1p_Sec23p_Sec24p_Erv29p_Bet1p_Bos1p_complex Pre budding complex forming for soluble proteins, no gene assigned.
- H2O + GTP + PAS_chr3_0769_OG_M1_M8 → Phosphate + H+ + GDP + PAS_chr3_0769_OG_M1_M8_COP_coated in the endoplasmic reticulum. PAS_chr3_0769_OG_M1_M8_s_COPII_normal_ERGL1A_sec_Sec12p_Sar1p_Shl23p_Lst1p_Erv29p_Bet1p_Bos1p_complex Pre budding complex forming for soluble proteins, no gene assigned.
- 8 ATP + 8 H2O + PAS_chr3_0769_OG_M1_M9 → 8 ADP + 8 Phosphate + 8 H+ + PAS_chr3_0769_OG_M1_M9_misf in the endoplasmic reticulum. PAS chr3 0769 OG M1 M9 ERAD misfold sec Kar2p complex, no gene assigned.
- PAS_chr3_0769_OG_M1_M9_misf → PAS_chr3_0769_OG_M1_M9_misf_G1 in the endoplasmic reticulum. PAS chr3 0769 OG M1 M9 ERAD2B, no gene assigned.
- H2O + PAS_chr3_0769_OG_M1_M9_misf_G1 → D-Mannose + PAS_chr3_0769_OG_M1_M9_misf_G2 in the endoplasmic reticulum. PAS_chr3_0769_OG_M1_M9_ER demanosylation_s_ERAD3A_sec_Mns1p_complex, no gene assigned.
- H2O + PAS_chr3_0769_OG_M1_M9_misf_G2 → D-Mannose + PAS_chr3_0769_OG_M1_M9_misf_G3 in the endoplasmic reticulum. PAS_chr3_0769_OG_M1_M9_ERNG_FL_NG_Htm1p_Pdi1P complex ER demanosylation, no gene assigned.
- PAS_chr3_0769_OG_M1_M9_misf_G3 → PAS_chr3_0769_OG_M1_M9_misf_G4 in the endoplasmic reticulum. PAS chr3 0769 OG M1 M9 GPImisfoldII, no gene assigned.
- PAS_chr3_0769_OG_M1_M9_misf_G4 → PAS_chr3_0769_OG_M1_M9_misf_G5 in the endoplasmic reticulum. PAS_chr3_0769_OG_M1_M9_Survaliancecplx formation of misfoled protein_Yos9p_Hrd3p_Hrd1p_Usa1p_Der1p, no gene assigned.
- PAS_chr3_0769_OG_M1_M9_misf → PAS_chr3_0769_OG_M1_M9_misf2 in the endoplasmic reticulum. PAS chr3 0769 OG M1 M9 cycle accumulation, no gene assigned.
- 80 ATP + 80 H2O + PAS_chr3_0769_OG_M1_M9_misf2 → 80 ADP + 80 Phosphate + 80 H+ + PAS_chr3_0769_OG_M1_M9_misfolding_acc in the endoplasmic reticulum. PAS chr3 0769 OG M1 M9 cycle accumulation sec acc kar2p complex, no gene assigned.
- PAS_chr3_0770_peptide → PAS_chr3_0770_folding in the cytoplasm. PAS_chr3_0770 folding into c, no gene assigned.
- PAS_chr3_0770_folding → PAS_chr3_0770_misfolding in the cytoplasm. PAS_chr3_0770 Misfolding, no gene assigned.
- PAS_chr3_0770_misfolding → PAS_chr3_0770_subunit in the cytoplasm. PAS_chr3_0770 Misfolding, no gene assigned.
- 1021 H2O + 1021 ATP + PAS_chr3_0770_subunit → 1021 H+ + 1021 Phosphate + 24 L-Glutamine + 44 L-Glutamate + 1021 ADP + 21 L-Methionine + 33 L-Serine + 65 L-Alanine + 52 L-Aspartate + 84 Glycine + 39 L-Asparagine + 23 L-Arginine + 5 L-Tryptophan + 29 L-Phenylalanine + 54 L-Lysine + 20 L-Tyrosine + 49 L-Threonine + 5 L-Cysteine + 63 L-Leucine + 12 L-Histidine + 71 L-Valine + 39 L-Proline + 55 L-Isoleucine in the cytoplasm. r_PAS_chr3_0770_subunit_degradation, no gene assigned.
- PAS_chr3_0781_peptide → PAS_chr3_0781_folding in the cytoplasm. PAS_chr3_0781 folding into c, no gene assigned.
- PAS_chr3_0781_folding → PAS_chr3_0781_misfolding in the cytoplasm. PAS_chr3_0781 Misfolding, no gene assigned.
- PAS_chr3_0781_misfolding → PAS_chr3_0781_subunit in the cytoplasm. PAS_chr3_0781 Misfolding, no gene assigned.
- 913 H2O + 913 ATP + PAS_chr3_0781_subunit → 913 H+ + 913 Phosphate + 14 L-Glutamine + 46 L-Glutamate + 913 ADP + 14 L-Methionine + 46 L-Serine + 45 L-Alanine + 47 L-Aspartate + 43 Glycine + 45 L-Asparagine + 46 L-Arginine + 8 L-Tryptophan + 31 L-Phenylalanine + 34 L-Lysine + 29 L-Tyrosine + 36 L-Threonine + 9 L-Cysteine + 69 L-Leucine + 21 L-Histidine + 45 L-Valine + 31 L-Proline + 45 L-Isoleucine in the cytoplasm. r_PAS_chr3_0781_subunit_degradation, no gene assigned.
- PAS_chr3_0783_peptide → PAS_chr3_0783_folding in the cytoplasm. PAS_chr3_0783 folding into c, no gene assigned.
- PAS_chr3_0783_folding → PAS_chr3_0783_misfolding in the cytoplasm. PAS_chr3_0783 Misfolding, no gene assigned.
- PAS_chr3_0783_misfolding → PAS_chr3_0783_subunit in the cytoplasm. PAS_chr3_0783 Misfolding, no gene assigned.
- 334 H2O + 334 ATP + PAS_chr3_0783_subunit → 334 H+ + 334 Phosphate + 3 L-Glutamine + 16 L-Glutamate + 334 ADP + 8 L-Methionine + 20 L-Serine + 13 L-Alanine + 17 L-Aspartate + 18 Glycine + 15 L-Asparagine + 4 L-Arginine + 3 L-Tryptophan + 12 L-Phenylalanine + 21 L-Lysine + 7 L-Tyrosine + 23 L-Threonine + 3 L-Cysteine + 21 L-Leucine + 11 L-Histidine + 16 L-Valine + 15 L-Proline + 12 L-Isoleucine in the cytoplasm. r_PAS_chr3_0783_subunit_degradation, no gene assigned.
- PAS_chr3_0788_peptide → PAS_chr3_0788_folding in the cytoplasm. PAS_chr3_0788 folding into c, no gene assigned.
- PAS_chr3_0788_folding → PAS_chr3_0788_misfolding in the cytoplasm. PAS_chr3_0788 Misfolding, no gene assigned.
- PAS_chr3_0788_misfolding → PAS_chr3_0788_subunit in the cytoplasm. PAS_chr3_0788 Misfolding, no gene assigned.
- 291 H2O + 291 ATP + PAS_chr3_0788_subunit → 291 H+ + 291 Phosphate + 5 L-Glutamine + 12 L-Glutamate + 291 ADP + 7 L-Methionine + 20 L-Serine + 24 L-Alanine + 16 L-Aspartate + 20 Glycine + 5 L-Asparagine + 9 L-Arginine + L-Tryptophan + 10 L-Phenylalanine + 13 L-Lysine + 2 L-Tyrosine + 9 L-Threonine + 3 L-Cysteine + 20 L-Leucine + 14 L-Histidine + 12 L-Valine + 5 L-Proline + 18 L-Isoleucine in the cytoplasm. r_PAS_chr3_0788_subunit_degradation, no gene assigned.
- PAS_chr3_0821_peptide → PAS_chr3_0821_translocate_1 in the cytoplasm. PAS_chr3_0821_Post_translation_PSTA_sec_RAC_complex, no gene assigned.
- H2O + ATP + PAS_chr3_0821_translocate_1 → H+ + Phosphate + ADP + PAS_chr3_0821_translocate_2 in the cytoplasm. PAS_chr3_0821_Post_translation_PSTA_sec_Ssa1_Ydj1_Snl1_complex, no gene assigned.
- PAS_chr3_0821_translocate_2 → PAS_chr3_0821_translocate_3 in the cytoplasm. PAS_chr3_0821_Post_translation_PSTA_sec_SEC61SEC63C_complex, no gene assigned.
- PAS_chr3_0822_peptide → PAS_chr3_0822_translocate_1 in the cytoplasm. PAS_chr3_0822_Post_translation_PSTA_sec_RAC_complex, no gene assigned.
- H2O + ATP + PAS_chr3_0822_translocate_1 → H+ + Phosphate + ADP + PAS_chr3_0822_translocate_2 in the cytoplasm. PAS_chr3_0822_Post_translation_PSTA_sec_Ssa1_Ydj1_Snl1_complex, no gene assigned.
- PAS_chr3_0822_translocate_2 → PAS_chr3_0822_translocate_3 in the cytoplasm. PAS_chr3_0822_Post_translation_PSTA_sec_SEC61SEC63C_complex, no gene assigned.
- 3 (Glc)3(GlcNAc)2(Man)9(PP-Dol)1 + PAS_chr3_0822 → 3 Dolichyl phosphate + PAS_chr3_0822_G3M9 in the endoplasmic reticulum. PAS_chr3_0822_ERNG_NG_OSTC_complex ER N-glycosylation, no gene assigned.